Pathway: Biosynthesis of secondary metabolites - Streptococcus agalactiae ILRI112 (part 2 of 2)
KEGG pathway sagr01110
Organism: Streptococcus agalactiae ILRI112 (Prokaryotes > Bacteria > Bacilli > Streptococcus)
Projected from a reference pathway through KEGG orthologs, so not all of it need apply to this organism.

[Further reactions]
* L-Cystathionine <=> L-Homocysteine. L-Cystathionine + H2O <=> L-Homocysteine + Ammonia + Pyruvate (R01286, EC 4.4.1.13). Catalysed by cysteine-S-conjugate beta-lyase: SAIL_16400.
* L-Homocysteine <=> L-Methionine. 5-Methyltetrahydrofolate + L-Homocysteine <=> Tetrahydrofolate + L-Methionine (R00946, EC 2.1.1.13). Catalysed by methionine synthase / methylenetetrahydrofolate reductase (NADH): SAIL_20500, SAIL_20510.
* 2-Oxo-5-methylthiopentanoic acid <=> Homomethionine. 2-Oxo-5-methylthiopentanoic acid + L-Amino acid <=> Homomethionine + 2-Oxo acid (R08622, EC 2.6.1.-). Catalysed by branched-chain amino acid aminotransferase: SAIL_12720.
* L-Homocysteine <=> L-Methionine. 5-Methyltetrahydropteroyltri-L-glutamate + L-Homocysteine <=> Tetrahydropteroyltri-L-glutamate + L-Methionine (R04405, EC 2.1.1.14). Catalysed by 5-methyltetrahydropteroyltriglutamate--homocysteine methyltransferase: SAIL_20520.
* L-Homocysteine <=> L-Methionine. S-Methyl-L-methionine + L-Homocysteine <=> 2 L-Methionine (R11063, EC 2.1.1.10). Catalysed by homocysteine S-methyltransferase: SAIL_13500.
* D-Glycerate <=> 2-Phospho-D-glycerate. D-Glycerate + ATP <=> 2-Phospho-D-glycerate + ADP (R08572, EC 2.7.1.165). Catalysed by glycerate 2-kinase: SAIL_9390.
* 2-Phospho-D-glycerate <=> Phosphoenolpyruvate. 2-Phospho-D-glycerate <=> Phosphoenolpyruvate + H2O (R00658, EC 4.2.1.11). Catalysed by enolase 1/2/3: SAIL_6720.
* 2-Phospho-D-glycerate <=> 3-Phospho-D-glycerate (R01518, EC 5.4.2.11). Catalysed by 2,3-bisphosphoglycerate-dependent phosphoglycerate mutase: SAIL_7780, SAIL_9080.
* Ammonia <=> Carbamoyl phosphate. ATP + Ammonia + HCO3- <=> ADP + Carbamoyl phosphate + H2O (R00150, EC 2.7.2.2). Catalysed by carbamate kinase: SAIL_21190, SAIL_21620.
* Ammonia <=> L-Glutamine. L-Glutamine + H2O <=> L-Glutamate + Ammonia (R00256, EC 6.3.5.5). Catalysed by carbamoyl-phosphate synthase large subunit: SAIL_11560, SAIL_14170; carbamoyl-phosphate synthase small subunit: SAIL_11570, SAIL_14180.
* L-Proline <=> (S)-1-Pyrroline-5-carboxylate. L-Proline + NAD+ <=> (S)-1-Pyrroline-5-carboxylate + NADH + H+ (R01248, EC 1.5.1.2). Catalysed by pyrroline-5-carboxylate reductase: SAIL_2410.
* L-Proline <=> (S)-1-Pyrroline-5-carboxylate. L-Proline + NADP+ <=> (S)-1-Pyrroline-5-carboxylate + NADPH + H+ (R01251, EC 1.5.1.2). Catalysed by pyrroline-5-carboxylate reductase: SAIL_2410.
* ATP + Glycerol <=> ADP + sn-Glycerol 3-phosphate (R00847, EC 2.7.1.30). Catalysed by glycerol kinase: SAIL_3430.
* Links Glycerol and Glycerone. Glycerol + NAD+ <=> Glycerone + NADH + H+ (R01034, EC 1.1.1.6). Catalysed by glycerol dehydrogenase: SAIL_4070.
* Phosphatidate <=> CDP-diacylglycerol. CTP + Phosphatidate <=> Diphosphate + CDP-diacylglycerol (R01799, EC 2.7.7.41). Catalysed by phosphatidate cytidylyltransferase: SAIL_19320.
* Phosphatidate <=> 1-Acyl-sn-glycerol 3-phosphate. Phosphatidate + CoA <=> 1-Acyl-sn-glycerol 3-phosphate + Acyl-CoA (R02241, EC 2.3.1.51). Catalysed by 1-acyl-sn-glycerol-3-phosphate acyltransferase: SAIL_9250.
* 1,2-Diacyl-sn-glycerol <=> Phosphatidate. ATP + 1,2-Diacyl-sn-glycerol <=> ADP + Phosphatidate (R02240, EC 2.7.1.107). Catalysed by diacylglycerol kinase (ATP): SAIL_9950.
* ADP <=> ATP. ATP + NDP <=> ADP + Nucleoside triphosphate (R00331, EC 2.7.4.6). Catalysed by nucleoside-diphosphate kinase: SAIL_10440.
* L-Glutamate 5-semialdehyde <=> L-Glutamyl 5-phosphate. L-Glutamate 5-semialdehyde + Orthophosphate + NADP+ <=> L-Glutamyl 5-phosphate + NADPH + H+ (R03313, EC 1.2.1.41). Catalysed by glutamate-5-semialdehyde dehydrogenase: SAIL_3550.
* sn-Glycerol 3-phosphate <=> Glycerone phosphate. sn-Glycerol 3-phosphate + NAD+ <=> Glycerone phosphate + NADH + H+ (R00842, EC 1.1.1.94). Catalysed by glycerol-3-phosphate dehydrogenase (NAD(P)+): SAIL_4900.
* sn-Glycerol 3-phosphate <=> Glycerone phosphate. sn-Glycerol 3-phosphate + NADP+ <=> Glycerone phosphate + NADPH + H+ (R00844, EC 1.1.1.94). Catalysed by glycerol-3-phosphate dehydrogenase (NAD(P)+): SAIL_4900.
* sn-Glycerol 3-phosphate <=> Glycerone phosphate. sn-Glycerol 3-phosphate + Oxygen <=> Glycerone phosphate + Hydrogen peroxide (R00846, EC 1.1.3.21). Catalysed by alpha-glycerophosphate oxidase: SAIL_3440.
* sn-Glycerol 3-phosphate <=> 1-Acyl-sn-glycerol 3-phosphate. Acyl phosphate + sn-Glycerol 3-phosphate <=> 1-Acyl-sn-glycerol 3-phosphate + Orthophosphate (R12241, EC 2.3.1.275). Catalysed by acyl phosphate:glycerol-3-phosphate acyltransferase: SAIL_12750.
* D-Ribulose 5-phosphate <=> D-Xylulose 5-phosphate (R01529, EC 5.1.3.1). Catalysed by ribulose-phosphate 3-epimerase: SAIL_18340.
* D-Fructose 6-phosphate <=> D-Fructose 1,6-bisphosphate. ATP + D-Fructose 6-phosphate <=> ADP + D-Fructose 1,6-bisphosphate (R00756, EC 2.7.1.11). Catalysed by 6-phosphofructokinase 1: SAIL_10590.
* D-Fructose 1,6-bisphosphate <=> Glycerone phosphate + D-Glyceraldehyde 3-phosphate (R01068, EC 4.1.2.13). Catalysed by fructose-bisphosphate aldolase, class II: SAIL_1890.
* D-Glyceraldehyde 3-phosphate <=> Glycerone phosphate (R01015, EC 5.3.1.1). Catalysed by triosephosphate isomerase (TIM): SAIL_9070.
* D-Glyceraldehyde 3-phosphate <=> 3-Phospho-D-glyceroyl phosphate. D-Glyceraldehyde 3-phosphate + Orthophosphate + NAD+ <=> 3-Phospho-D-glyceroyl phosphate + NADH + H+ (R01061, EC 1.2.1.12). Catalysed by glyceraldehyde 3-phosphate dehydrogenase (phosphorylating): SAIL_18260.
* D-Glyceraldehyde 3-phosphate + D-Fructose 6-phosphate <=> D-Erythrose 4-phosphate + D-Xylulose 5-phosphate. D-Fructose 6-phosphate + D-Glyceraldehyde 3-phosphate <=> D-Erythrose 4-phosphate + D-Xylulose 5-phosphate (R01067, EC 2.2.1.1). Catalysed by transketolase: SAIL_2650, SAIL_2660, SAIL_3480.
* D-Glyceraldehyde 3-phosphate + Sedoheptulose 7-phosphate <=> D-Xylulose 5-phosphate + D-Ribose 5-phosphate. Sedoheptulose 7-phosphate + D-Glyceraldehyde 3-phosphate <=> D-Ribose 5-phosphate + D-Xylulose 5-phosphate (R01641, EC 2.2.1.1). Catalysed by transketolase: SAIL_2650, SAIL_2660, SAIL_3480.
* D-Ribose 5-phosphate <=> 5-Phospho-alpha-D-ribose 1-diphosphate. ATP + D-Ribose 5-phosphate <=> AMP + 5-Phospho-alpha-D-ribose 1-diphosphate (R01049, EC 2.7.6.1). Catalysed by ribose-phosphate pyrophosphokinase: SAIL_12090, SAIL_510.
* D-Ribose 5-phosphate <=> D-Ribulose 5-phosphate (R01056, EC 5.3.1.6). Catalysed by ribose 5-phosphate isomerase A: SAIL_13010.
* D-Glyceraldehyde 3-phosphate + Sedoheptulose 7-phosphate <=> D-Erythrose 4-phosphate + D-Fructose 6-phosphate. Sedoheptulose 7-phosphate + D-Glyceraldehyde 3-phosphate <=> D-Erythrose 4-phosphate + D-Fructose 6-phosphate (R08575, EC 2.2.1.2). Catalysed by transaldolase: SAIL_18740.
* D-Fructose 6-phosphate <=> D-Fructose 1,6-bisphosphate. D-Fructose 1,6-bisphosphate + H2O <=> D-Fructose 6-phosphate + Orthophosphate (R00762, EC 3.1.3.11). Catalysed by fructose-1,6-bisphosphatase III: SAIL_6350.
* 2-Oxoadipate <=> Glutaryl-CoA. 2-Oxoadipate + CoA + NAD+ <=> Glutaryl-CoA + CO2 + NADH + H+ (R01933, EC 1.2.1.-). Catalysed by dihydrolipoyl dehydrogenase: SAIL_10250.
* Deacetylcephalosporin C <=> Cephalosporin C. Cephalosporin C + H2O <=> Deacetylcephalosporin C + Acetate (R03062, EC 3.1.1.41). Catalysed by cephalosporin-C deacetylase: SAIL_770.
* L-Arginine <=> L-Citrulline. L-Arginine + H2O <=> L-Citrulline + Ammonia (R00552, EC 3.5.3.6). Catalysed by arginine deiminase: SAIL_21580.
* D-Glucose 1-phosphate <=> alpha-D-Glucose 6-phosphate (R00959, EC 5.4.2.2). Catalysed by phosphoglucomutase: SAIL_11810, SAIL_6100.
* alpha-D-Glucose 6-phosphate <=> beta-D-Glucose 6-phosphate (R02739, EC 5.3.1.9). Catalysed by glucose-6-phosphate isomerase: SAIL_4850.
* alpha-D-Glucose 6-phosphate <=> beta-D-Fructose 6-phosphate (R02740, EC 5.3.1.9). Catalysed by glucose-6-phosphate isomerase: SAIL_4850.
* alpha-D-Glucose 6-phosphate <=> D-Fructose 6-phosphate (R13199, EC 5.3.1.9). Catalysed by glucose-6-phosphate isomerase: SAIL_4850.
* D-Glucose 1-phosphate <=> D-Glucose 6-phosphate (R08639, EC 5.4.2.2). Catalysed by phosphoglucomutase: SAIL_11810, SAIL_6100.
* D-Glucose 6-phosphate <=> D-Glucose. ATP + D-Glucose <=> ADP + D-Glucose 6-phosphate (R00299, EC 2.7.1.2). Catalysed by glucokinase: SAIL_5890.
* D-Glucose 6-phosphate <=> D-Fructose 6-phosphate (R00771, EC 5.3.1.9). Catalysed by glucose-6-phosphate isomerase: SAIL_4850.
* 1D-myo-Inositol 3-phosphate <=> myo-Inositol. 1D-myo-Inositol 3-phosphate + H2O <=> myo-Inositol + Orthophosphate (R01187, EC 3.1.3.25). Catalysed by myo-inositol-1(or 4)-monophosphatase: SAIL_11140.
* Starch <=> D-Glucose 1-phosphate. Starch + Orthophosphate <=> Amylose + D-Glucose 1-phosphate (R02111, EC 2.4.1.1). Catalysed by glycogen phosphorylase: SAIL_14990; 4-alpha-glucanotransferase: SAIL_15000; pullulanase: SAIL_9960.
* Starch <=> Maltose + Dextrin. Starch <=> Dextrin + Maltose (R02112, EC 3.2.1.1). Catalysed by alpha-amylase: SAIL_8530.
* Maltodextrin <=> Maltose. Maltodextrin + H2O <=> Maltose (R11262, EC 3.2.1.1). Catalysed by alpha-amylase: SAIL_8530.
* L-Threonine <=> Glycine. L-Threonine <=> Glycine + Acetaldehyde (R00751, EC 4.1.2.48). Catalysed by threonine aldolase: SAIL_18140.
* Aminofructose 6-phosphate <=> Iminoerythrose 4-phosphate. Aminofructose 6-phosphate + D-Ribose 5-phosphate <=> Iminoerythrose 4-phosphate + Sedoheptulose 7-phosphate (R06590, EC 2.2.1.1). Catalysed by transketolase: SAIL_2650, SAIL_2660, SAIL_3480.
* AMP <=> ADP. ATP + AMP <=> 2 ADP (R00127, EC 2.7.4.3). Catalysed by adenylate kinase: SAIL_1160.
* IMP <=> 1-(5'-Phosphoribosyl)-5-formamido-4-imidazolecarboxamide. IMP + H2O <=> 1-(5'-Phosphoribosyl)-5-formamido-4-imidazolecarboxamide (R01127, EC 3.5.4.10). Catalysed by phosphoribosylaminoimidazolecarboxamide formyltransferase / IMP cyclohydrolase: SAIL_660.
* IMP <=> Xanthosine 5'-phosphate. IMP + NAD+ + H2O <=> Xanthosine 5'-phosphate + NADH + H+ (R01130, EC 1.1.1.205). Catalysed by IMP dehydrogenase: SAIL_21540.
* Xanthosine 5'-phosphate <=> Xanthine. Xanthosine 5'-phosphate + Diphosphate <=> Xanthine + 5-Phospho-alpha-D-ribose 1-diphosphate (R02142, EC 2.4.2.22, 2.4.2.8). Catalysed by hypoxanthine phosphoribosyltransferase: SAIL_140; xanthine phosphoribosyltransferase: SAIL_11980.
* Xanthosine <=> Xanthine. Xanthosine + Orthophosphate <=> Xanthine + alpha-D-Ribose 1-phosphate (R02297, EC 2.4.2.1). Catalysed by purine-nucleoside phosphorylase: Purine nucleoside phosphorylase (SAIL_12980); purine-nucleoside phosphorylase: SAIL_12960.
* L-Asparagine <=> L-Aspartate. ATP + L-Aspartate + Ammonia <=> AMP + Diphosphate + L-Asparagine (R00483, EC 6.3.1.1). Catalysed by aspartate--ammonia ligase: SAIL_5670.
* L-Asparagine <=> L-Aspartate. L-Asparagine + H2O <=> L-Aspartate + Ammonia (R00485, EC 3.5.1.1). Catalysed by L-asparaginase: SAIL_17330, SAIL_17340.
* (S)-Lactate <=> Pyruvate. (S)-Lactate + NAD+ <=> Pyruvate + NADH + H+ (R00703, EC 1.1.1.27). Catalysed by L-lactate dehydrogenase: SAIL_10770, SAIL_1900.
* Ethanol <=> Acetaldehyde. Ethanol + NAD+ <=> Acetaldehyde + NADH + H+ (R00754, EC 1.1.1.1). Catalysed by acetaldehyde dehydrogenase / alcohol dehydrogenase: Alcohol dehydrogenase (SAIL_900); alcohol dehydrogenase, propanol-preferring: SAIL_910.
* 5-Phosphoribosylamine <=> 5-Phospho-alpha-D-ribose 1-diphosphate. 5-Phosphoribosylamine + Diphosphate + L-Glutamate <=> L-Glutamine + 5-Phospho-alpha-D-ribose 1-diphosphate + H2O (R01072, EC 2.4.2.14). Catalysed by amidophosphoribosyltransferase: SAIL_610, SAIL_620.
* L-Leucine <=> 4-Methyl-2-oxopentanoate. L-Leucine + 2-Oxoglutarate <=> 4-Methyl-2-oxopentanoate + L-Glutamate (R01090, EC 2.6.1.42). Catalysed by branched-chain amino acid aminotransferase: SAIL_12720.
* alpha-D-Glucose <=> beta-D-Glucose (R01602, EC 5.1.3.3). Catalysed by aldose 1-epimerase: SAIL_5480.
* beta-D-Glucose <=> beta-D-Glucose 6-phosphate. ATP + beta-D-Glucose <=> ADP + beta-D-Glucose 6-phosphate (R01600, EC 2.7.1.2). Catalysed by glucokinase: SAIL_5890.
* Apo-[acyl-carrier protein] <=> Acyl-carrier protein. CoA + Apo-[acyl-carrier protein] <=> Adenosine 3',5'-bisphosphate + Acyl-carrier protein (R01625, EC 2.7.8.7). Catalysed by holo-[acyl-carrier protein] synthase: SAIL_17400.
* alpha-D-Glucose <=> alpha-D-Glucose 6-phosphate. ATP + alpha-D-Glucose <=> ADP + alpha-D-Glucose 6-phosphate (R01786, EC 2.7.1.2). Catalysed by glucokinase: SAIL_5890.
* (S)-3-Hydroxybutanoyl-CoA <=> Acetoacetyl-CoA. (S)-3-Hydroxybutanoyl-CoA + NAD+ <=> Acetoacetyl-CoA + NADH + H+ (R01975, EC 1.1.1.35). Catalysed by 3-hydroxyacyl-CoA dehydrogenase: 3-hydroxybutyryl-CoA dehydrogenase (SAIL_17270).
* Bilirubin beta-diglucuronide <=> D-Urobilinogen. Bilirubin beta-diglucuronide + 2 H2O + 3 Reduced acceptor <=> D-Urobilinogen + 2 D-Glucuronate + 3 Acceptor (R04979, EC 3.2.1.31). Catalysed by beta-glucuronidase: SAIL_8430.
* (R,R)-Butane-2,3-diol <=> (R)-Acetoin. (R,R)-Butane-2,3-diol + NAD+ <=> (R)-Acetoin + NADH + H+ (R02946, EC 1.1.1.4). Catalysed by meso-butanediol dehydrogenase / (S,S)-butanediol dehydrogenase / diacetyl reductase: SAIL_6420.
* (S,S)-Butane-2,3-diol <=> (S)-Acetoin. (S,S)-Butane-2,3-diol + NAD+ <=> (S)-Acetoin + NADH + H+ (R03707, EC 1.1.1.76). Catalysed by meso-butanediol dehydrogenase / (S,S)-butanediol dehydrogenase / diacetyl reductase: SAIL_6420.
* 5-Phosphoribosylamine <=> 5'-Phosphoribosylglycinamide. ATP + 5-Phosphoribosylamine + Glycine <=> ADP + Orthophosphate + 5'-Phosphoribosylglycinamide (R04144, EC 6.3.4.13). Catalysed by phosphoribosylamine---glycine ligase: SAIL_790.
* 5'-Phosphoribosylglycinamide <=> 5'-Phosphoribosyl-N-formylglycinamide. 10-Formyltetrahydrofolate + 5'-Phosphoribosylglycinamide <=> Tetrahydrofolate + 5'-Phosphoribosyl-N-formylglycinamide (R04325, EC 2.1.2.2). Catalysed by phosphoribosylglycinamide formyltransferase 1: SAIL_640.
* 5'-Phosphoribosyl-N-formylglycinamide <=> 2-(Formamido)-N1-(5'-phosphoribosyl)acetamidine. ATP + 5'-Phosphoribosyl-N-formylglycinamide + L-Glutamine + H2O <=> ADP + Orthophosphate + 2-(Formamido)-N1-(5'-phosphoribosyl)acetamidine + L-Glutamate (R04463, EC 6.3.5.3). Catalysed by phosphoribosylformylglycinamidine synthase: SAIL_600.
* 2-(Formamido)-N1-(5'-phosphoribosyl)acetamidine <=> Aminoimidazole ribotide. ATP + 2-(Formamido)-N1-(5'-phosphoribosyl)acetamidine <=> ADP + Orthophosphate + Aminoimidazole ribotide (R04208, EC 6.3.3.1). Catalysed by phosphoribosylformylglycinamidine cyclo-ligase: SAIL_630.
* Aminoimidazole ribotide <=> 5-Carboxyamino-1-(5-phospho-D-ribosyl)imidazole. ATP + Aminoimidazole ribotide + HCO3- <=> ADP + Orthophosphate + 5-Carboxyamino-1-(5-phospho-D-ribosyl)imidazole (R07404, EC 6.3.4.18). Catalysed by 5-(carboxyamino)imidazole ribonucleotide synthase: SAIL_810.
* 5-Carboxyamino-1-(5-phospho-D-ribosyl)imidazole <=> 1-(5-Phospho-D-ribosyl)-5-amino-4-imidazolecarboxylate (R07405, EC 5.4.99.18). Catalysed by 5-(carboxyamino)imidazole ribonucleotide mutase: SAIL_800.
* 1-(5-Phospho-D-ribosyl)-5-amino-4-imidazolecarboxylate <=> 1-(5'-Phosphoribosyl)-5-amino-4-(N-succinocarboxamide)-imidazole. ATP + 1-(5-Phospho-D-ribosyl)-5-amino-4-imidazolecarboxylate + L-Aspartate <=> ADP + Orthophosphate + 1-(5'-Phosphoribosyl)-5-amino-4-(N-succinocarboxamide)-imidazole (R04591, EC 6.3.2.6). Catalysed by phosphoribosylaminoimidazole-succinocarboxamide synthase: SAIL_590.
* 1-(5'-Phosphoribosyl)-5-amino-4-(N-succinocarboxamide)-imidazole <=> 1-(5'-Phosphoribosyl)-5-amino-4-imidazolecarboxamide. 1-(5'-Phosphoribosyl)-5-amino-4-(N-succinocarboxamide)-imidazole <=> Fumarate + 1-(5'-Phosphoribosyl)-5-amino-4-imidazolecarboxamide (R04559, EC 4.3.2.2). Catalysed by adenylosuccinate lyase: SAIL_830.
* 1-(5'-Phosphoribosyl)-5-amino-4-imidazolecarboxamide <=> 1-(5'-Phosphoribosyl)-5-formamido-4-imidazolecarboxamide. 10-Formyltetrahydrofolate + 1-(5'-Phosphoribosyl)-5-amino-4-imidazolecarboxamide <=> Tetrahydrofolate + 1-(5'-Phosphoribosyl)-5-formamido-4-imidazolecarboxamide (R04560, EC 2.1.2.3). Catalysed by phosphoribosylaminoimidazolecarboxamide formyltransferase / IMP cyclohydrolase: SAIL_660.
* (2S,3S)-3-Hydroxy-2-methylbutanoyl-CoA <=> 2-Methylacetoacetyl-CoA. (2S,3S)-3-Hydroxy-2-methylbutanoyl-CoA + NAD+ <=> 2-Methylacetoacetyl-CoA + NADH + H+ (R04203, EC 1.1.1.35). Catalysed by 3-hydroxyacyl-CoA dehydrogenase: 3-hydroxybutyryl-CoA dehydrogenase.
* N6-Acetyl-LL-2,6-diaminoheptanedioate <=> N-Acetyl-L-2-amino-6-oxopimelate. N6-Acetyl-LL-2,6-diaminoheptanedioate + 2-Oxoglutarate <=> N-Acetyl-L-2-amino-6-oxopimelate + L-Glutamate (R04467, EC 2.6.1.-). Catalysed by aminotransferase: SAIL_520.
* meso-2,3-Butanediol <=> (R)-Acetoin. meso-2,3-Butanediol + NAD+ <=> (R)-Acetoin + NADH + H+ (R10505, EC 1.1.1.-). Catalysed by meso-butanediol dehydrogenase / (S,S)-butanediol dehydrogenase / diacetyl reductase: SAIL_6420.
* Links Sinigrin and Sinigrin-6-phosphate. Sinigrin + Protein N(pi)-phospho-L-histidine <=> Sinigrin-6-phosphate + Protein histidine (R13791, EC 2.7.1.-). Catalysed by beta-glucoside PTS system EIICBA component: SAIL_3530, SAIL_9360.
* UDP-glucose <=> D-Glucose 1-phosphate. UTP + D-Glucose 1-phosphate <=> Diphosphate + UDP-glucose (R00289, EC 2.7.7.9). Catalysed by UTP--glucose-1-phosphate uridylyltransferase: SAIL_4890.
* Sucrose <=> D-Fructose. Sucrose + H2O <=> D-Fructose + D-Glucose (R00801, EC 3.2.1.26). Catalysed by beta-fructofuranosidase: SAIL_17480.
* Enzyme N6-(dihydrolipoyl)lysine + NAD+ <=> Enzyme N6-(lipoyl)lysine + NADH + H+ (R07618, EC 1.8.1.4). Catalysed by dihydrolipoyl dehydrogenase: SAIL_10250.
* Sinigrin-6-phosphate + H2O <=> Allyl isothiocyanate + Sulfate + D-Glucose 6-phosphate (R13792, EC 3.2.1.86). Catalysed by 6-phospho-beta-glucosidase: SAIL_12150, SAIL_9370.

[Other genes on the map]
* SAIL_17240: Pyruvate,phosphate dikinase [K01006; EC 2.7.9.1]
* SAIL_570: Phosphate:acyl-ACP acyltransferase PlsX [K03621; EC 2.3.1.274]

[Modules complete in this genome]
* Cysteine biosynthesis, serine => cysteine (M00021)
* Riboflavin biosynthesis, plants and bacteria, GTP => riboflavin/FMN/FAD (M00125)
* C10-C20 isoprenoid biosynthesis, bacteria (M00364)
* Threonine biosynthesis, aspartate => homoserine => threonine (M00018)
* dTDP-L-Rha biosynthesis, Glc-1P => dTDP-L-Rha (M00793)

[Related pathways]
* Glycolysis / Gluconeogenesis; Citrate cycle (TCA cycle); Pentose phosphate pathway; Ascorbate and aldarate metabolism; Arginine biosynthesis; Purine metabolism; Alanine, aspartate and glutamate metabolism; Glycine, serine and threonine metabolism; Monobactam biosynthesis; Cysteine and methionine metabolism; Valine, leucine and isoleucine degradation; Valine, leucine and isoleucine biosynthesis; Lysine biosynthesis; Penicillin and cephalosporin biosynthesis; Carbapenem biosynthesis; Tryptophan metabolism; Phenylalanine, tyrosine and tryptophan biosynthesis; Cyanoamino acid metabolism; Starch and sucrose metabolism; Streptomycin biosynthesis; Polyketide sugar unit biosynthesis; Acarbose and validamycin biosynthesis; Glycerophospholipid metabolism; Glyoxylate and dicarboxylate metabolism; Butanoate metabolism; Riboflavin metabolism; Pantothenate and CoA biosynthesis; Terpenoid backbone biosynthesis
